DNA replication - Streptococcus agalactiae 138spar
KEGG pathway sagc03030
Organism: Streptococcus agalactiae 138spar (Prokaryotes > Bacteria > Bacilli > Streptococcus)
Genes are placed on KEGG's reference pathway by orthology. The organism may not use every step.
Class: Genetic Information Processing > Replication and repair

Genes
DN94_07845: DNA polymerase III subunit epsilon [K02342; EC 2.7.7.7]
dnaE (DN94_04345): DNA polymerase III DnaE [K02337; EC 2.7.7.7]
polC (DN94_08355): DNA polymerase III PolC [K03763; EC 2.7.7.7]
DN94_03920: DNA polymerase III subunits gamma and tau [K02343; EC 2.7.7.7]
DN94_07005: DNA polymerase III subunit delta' [K02341; EC 2.7.7.7]
DN94_03720: DNA polymerase III subunit delta [K02340; EC 2.7.7.7]
DN94_00010: DNA polymerase III subunit beta [K02338; EC 2.7.7.7]
DN94_09175: DNA helicase [K02314; EC 5.6.2.3]
DN94_06355: DNA primase [K02316; EC 2.7.7.101]
DN94_01975: single-stranded DNA-binding protein [K03111]
DN94_07655: single-stranded DNA-binding protein [K03111]
DN94_04700: ribonuclease HII [K03470; EC 3.1.26.4]
DN94_07700: ribonuclease HIII [K03471; EC 3.1.26.4]
DN94_00850: DNA polymerase I [K02335; EC 2.7.7.7]
ligA (DN94_04035): NAD-dependent DNA ligase LigA [K01972; EC 6.5.1.2]
